Path2Models BMID000000140720: Caffeine metabolism
Organism: Mycobacterium bovis (strain BCG / Pasteur 1173P2)
1 reaction and 1 gene.
The model assigns no subsystems; reactions are grouped by the KEGG pathway of their KEGG reaction, so a group may be only a fragment of its pathway. Arrows are two-way because the pipeline did not curate directions.

reaction | equation | compartment | EC | gene rule | PMID
MNXR17691_i: R07940 | 1,7-dimethylxanthine ⇌ 5-acetamido-6-formamido-3-methyluracil | intracellular | 2.3.1.5 | BCG_3630c | -